Path2Models BMID000000141721: Glycerolipid metabolism
Organism: Thermoanaerobacter sp. (strain X513)
12 reactions and 26 genes.
The model assigns no subsystems; reactions are grouped by the KEGG pathway of their KEGG reaction, so a group may be only a fragment of its pathway. Arrows are two-way because the pipeline did not curate directions.

1. ATP:(R)-glycerate 3-phosphotransferase (MNXR2756_i), EC 2.7.1.31
   H(+) + 3-phospho-D-glycerate + ADP <-> D-glycerate + ATP  (intracellular)
   Genes: Thet_1040 or MetaCyc_GHR1_1080_MONOMER
   KEGG R01514

2. ATP:glycerone phosphotransferase (MNXR1537_i), EC 2.7.1.29
   H(+) + ADP + glycerone phosphate <-> ATP + glycerone  (intracellular)
   Genes: Thet_1025 or Thet_1027 or Thet_1890 or Thet_1891 or MetaCyc_GHR1_1067_MONOMER or MetaCyc_GHR1_1944_MONOMER or MetaCyc_GHR1_1065_MONOMER or MetaCyc_GHR1_1945_MONOMER
   KEGG R01011

3. glycerol:NAD+ 2-oxidoreductase (MNXR2755_i), EC 1.1.1.1, 1.1.1.14, 1.1.1.287, 1.1.1.6, 1.1.99.22
   H(+) + NADH(2-) + glycerone <-> NAD(+) + alditol  (intracellular)
   KEGG R01034

4. ATP:glycerol 3-phosphotransferase (MNXR2771_i), EC 2.7.1.30
   H(+) + sn-glycerol 3-phosphate(2-) + ADP <-> ATP + alditol  (intracellular)
   Genes: Thet_1896 or MetaCyc_GHR1_1950_MONOMER
   KEGG R00847

5. sn-glycerol-3-phosphate phosphohydrolase (MNXR2452_i), EC 3.1.3.21
   H2O + sn-glycerol 3-phosphate(2-) <-> alditol + phosphate  (intracellular)
   Genes: Thet_1896
   KEGG R00841

6. glycerol hydro-lyase (3-hydroxypropanal-forming) (MNXR7130_i), EC 4.2.1.30
   alditol <-> 3-hydroxypropanal + H2O  (intracellular)
   Genes: MetaCyc_GHR1_1023_MONOMER
   KEGG R01047

7. propane-1,3-diol:NAD+ 1-oxidoreductase (MNXR7174_i), EC 1.1.1.202
   H(+) + NADH(2-) + 3-hydroxypropanal <-> propane-1,3-diol + NAD(+)  (intracellular)
   Genes: MetaCyc_GHR1_1041_MONOMER
   KEGG R03119

8. Digalactosyl-diacylglycerol galactohydrolase (MNXR36039_i), EC 3.2.1.22
   3-[alpha-D-galactosyl-(1->6)-beta-D-galactosyl]-1,2-diacyl-sn-glycerol + H2O <-> D-galactopyranose + 1,2-diacyl-3-beta-D-galactosyl-sn-glycerol  (intracellular)
   Genes: Thet_0441 or Thet_1819
   KEGG R04470

9. acyl-CoA:1-acyl-sn-glycerol-3-phosphate 2-O-acyltransferase (MNXR7806_i), EC 2.3.1.51
   a 1,2-diacylglycerol-3-phosphate + CoA <-> 1-acyl-sn-glycerol 3-phosphate + acyl-CoA  (intracellular)
   Genes: Thet_0960 or Thet_1295 or Thet_1969 or MetaCyc_GHR1_1338_MONOMER
   KEGG R02241

10. acyl-CoA:sn-glycerol-3-phosphate 1-O-acyltransferase (MNXR6027_i), EC 2.3.1.15
   CoA + 1-acyl-sn-glycerol 3-phosphate <-> acyl-CoA + sn-glycerol 3-phosphate(2-)  (intracellular)
   Genes: Thet_0955 or Thet_1173 or MetaCyc_GHR1_994_MONOMER
   KEGG R00851

11. ATP:1,2-diacylglycerol 3-phosphotransferase (MNXR1417_i), EC 2.7.1.107
   H(+) + a 1,2-diacylglycerol-3-phosphate + ADP <-> ATP + 1,2-diacyl-sn-glycerol  (intracellular)
   Genes: Thet_1563 or MetaCyc_GHR1_1610_MONOMER or MetaCyc_GHR1_2522_MONOMER
   KEGG R02240

12. 1,2-diacyl-sn-glycerol 3-phosphate phosphohydrolase (MNXR4097_i), EC 3.1.3.4, 3.1.3.81
   1,2-diacyl-sn-glycerol + phosphate <-> a 1,2-diacylglycerol-3-phosphate + H2O  (intracellular)
   Genes: Thet_1563
   KEGG R02239

Genes: Thet_1040, MetaCyc_GHR1_1080_MONOMER, Thet_0960, Thet_1295, Thet_1969, MetaCyc_GHR1_1338_MONOMER, Thet_0955, Thet_1173, MetaCyc_GHR1_994_MONOMER, Thet_1025, Thet_1027, Thet_1890, Thet_1891, MetaCyc_GHR1_1067_MONOMER, MetaCyc_GHR1_1944_MONOMER, MetaCyc_GHR1_1065_MONOMER, MetaCyc_GHR1_1945_MONOMER, Thet_1896, MetaCyc_GHR1_1950_MONOMER, Thet_0441, Thet_1819, Thet_1563, MetaCyc_GHR1_1610_MONOMER, MetaCyc_GHR1_2522_MONOMER, MetaCyc_GHR1_1023_MONOMER, MetaCyc_GHR1_1041_MONOMER